dTMP de novo biosynthesis (mitochondrial) in Phytophthora infestans
Subsystem of 16bestgem Phytophthora infestans, a genome-scale metabolic model of Phytophthora infestans. It holds 3 reactions and 10 genes.

- a 7,8-dihydrofolate + NADPH + H+ -> a tetrahydrofolate + NADP+ in the cytosol. 5,6,7,8-Tetrahydrofolate:NADP+ oxidoreductase, encoded by (PITG_06749T0) or (PITG_13312T0) or (PITG_17295T0).
- L-serine + a tetrahydrofolate <-> glycine + a 5,10-methylenetetrahydrofolate + H2O in the cytosol. 5,10-Methylenetetrahydrofolate:glycine hydroxymethyltransferase, encoded by (PITG_06427T0) or (PITG_14696T0).
- a 5,10-methylenetetrahydrofolate + dUMP -> dTMP + a 7,8-dihydrofolate in the cytosol. 5,10-Methylenetetrahydrofolate:dUMP C-methyltransferase, encoded by (PITG_03499T0) or (PITG_06749T0) or (PITG_08393T0) or (PITG_01970T0) or (PITG_12050T0) or (PITG_13312T0) or (PITG_00027T0) or (PITG_17295T0).